Generated by homology with MetaCyc database (JunGeng/Microbiota-D3): UDP-N-acetyl-D-galactosamine biosynthesis II
Organism: Granulicatella elegans ATCC 700633
5 reactions and 6 genes.

- alpha-D-glucosamine 6-phosphate + H2O ⇌ ammonium + beta-D-fructofuranose 6-phosphate in the system. glucosamine 6-phosphate isomerase;glucosamine-6-phosphate deaminase (EC 3.5.99.6), encoded by WP_006703945.1.
- D-glucose-6-phosphate ⇌ beta-D-fructofuranose 6-phosphate in the system. phosphohexose isomerase;phosphoglucose isomerase;glucose-6-phosphate isomerase;Glucose-6-phosphate isomerase;glucose 6-phosphate isomerase (EC 5.3.1.9), encoded by WP_006702337.1.
- ATP + D-Glucose → ADP + D-glucose-6-phosphate + H+ in the system. glucokinase;alpha-D-glucopyranose 6-kinase;ATP:D-glucose 6-phosphotransferase;hexokinase (EC 2.7.1.1, 2.7.1.2), encoded by WP_020991389.1 or WP_156902324.1.
- N-acetyl-alpha-D-glucosamine 1-phosphate + H+ + UTP → diphosphate + UDP-N-acetyl-alpha-D-glucosamine in the system. UDP-N-acetylglucosamine pyrophosphorylase;N-acetylglucosamine-1-phosphate uridylyltransferase;N-acetylglucosamine-1-phosphate uridyltransferase;UDP-N-acetylglucosamine diphosphorylase (EC 2.7.7.23), encoded by WP_006703379.1.
- UDP-N-acetyl-alpha-D-glucosamine ⇌ UDP-N-acetyl-alpha-D-galactosamine in the system. UDP-N-acetylglucosamine C4-epimerase;UDP-N-acetylgalactosamine 4-epimerase;UDP-N-acetylglucosamine 4-epimerase;UDP-N-acetylglucosamine 4'-epimerase;UDP-N-acetyl-glucosamine 4-epimerase (EC 5.1.3.7), encoded by WP_006703763.1.

Genes: WP_006703945.1, WP_020991389.1, WP_156902324.1, WP_006703763.1, WP_006702337.1, WP_006703379.1